One subsystem of Abiotrophia defectiva ATCC 49176 (MrKort/sbml-glpk_converter), a genome-scale metabolic model of Abiotrophia defectiva ATCC 49176: 6 reactions and 4 genes.

reaction | equation | compartment | EC | gene rule | PMID
Erythrose 4-phosphate dehydrogenase | H2O + NAD+ + D-Erythrose 4-phosphate <=> 2 H+ + NADH + 4-Phospho-D-erythronate | cytosol | 1.2.1.72 | 592010.4.peg.1757 | -
O-Phospho-4-hydroxy-L-threonine:2-oxoglutarate aminotransferase | L-glutamate(1-) + 2-Oxo-3-hydroxy-4-phosphobutanoate <=> 2-Oxoglutarate + O-Phospho-4-hydroxy-L-threonine | cytosol | 2.6.1.52 | 592010.4.peg.1534 | -
4-Hydroxy-L-threonine synthase | H2O + O-Phospho-4-hydroxy-L-threonine => 4-Hydroxy-L-threonine + phosphate | cytosol | 4.2.3.1 | 592010.4.peg.1761 | -
pyridoxamine kinase | ATP + Pyridoxamine => H+ + ADP + Pyridoxamine 5'-phosphate | cytosol | 4.2.3.12 | 592010.4.peg.488 | -
pyridoxal kinase | ATP + Pyridoxal => H+ + ADP + Pyridoxal 5'-phosphate | cytosol | 1.4.3.6 | 592010.4.peg.488 | -
pyridoxine kinase | ATP + Pyridoxine => H+ + ADP + Pyridoxine 5'-phosphate | cytosol | 3.4.2.1 | 592010.4.peg.488 | -

Subsystem: Vitamin B6 metabolism